One subsystem of Generated by homology with MetaCyc database (JunGeng/Microbiota-D3), a genome-scale metabolic model of Edwardsiella tarda: 3 reactions and 4 genes.

1. cystathionine gamma-synthase;cystathionine gamma-lyase;O-succinylhomoserine(thiol)-lyase, EC 2.5.1.48
   L-cysteine + O-succinyl-L-homoserine <=> L-cystathionine + H+ + succinate  (system)
   Genes: WP_005294098.1 or WP_005295611.1

2. cystathionine beta-synthase, EC 4.2.1.22
   L-homocysteine + L-serine <=> L-cystathionine + H2O  (system)
   Genes: WP_005294101.1

3. cystathionine beta-lyase;L-cystathionine beta-lyase, EC 4.4.1.13
   L-cystathionine + H2O => ammonium + L-homocysteine + pyruvate  (system)
   Genes: K8O98_RS08600

Subsystem: homocysteine and cysteine interconversion